Pathway: Metabolic pathways - Mammaliicoccus vitulinus (part 6 of 6)
KEGG pathway mvt01100
Organism: Mammaliicoccus vitulinus (Prokaryotes > Bacteria > Bacilli > Mammaliicoccus)
Projected from a reference pathway through KEGG orthologs, so not all of it need apply to this organism.

Further reactions
  Glycerone <=> Glycerone phosphate. Phosphoenolpyruvate + Glycerone <=> Pyruvate + Glycerone phosphate (R01012, EC 2.7.1.121). Catalysed by phosphoenolpyruvate---glycerone phosphotransferase subunit DhaK: dhaK (I6J10_08225); phosphoenolpyruvate---glycerone phosphotransferase subunit DhaL: dhaL (I6J10_08220); phosphoenolpyruvate---glycerone phosphotransferase subunit DhaM: I6J10_08215.
  4-Aminobutyraldehyde <=> 4-Aminobutanoate. 4-Aminobutyraldehyde + NADP+ + H2O <=> 4-Aminobutanoate + NADPH + H+ (R01986, EC 1.2.1.3). Catalysed by aldehyde dehydrogenase (NAD+): I6J10_07965.
  4-Aminobutyraldehyde <=> 4-Aminobutanoate. 4-Aminobutyraldehyde + NAD+ + H2O <=> 4-Aminobutanoate + NADH + H+ (R02549, EC 1.2.1.3). Catalysed by aldehyde dehydrogenase (NAD+): I6J10_07965.
  Putrescine <=> N-Acetylputrescine. Acetyl-CoA + Putrescine <=> CoA + N-Acetylputrescine (R01154, EC 2.3.1.57). Catalysed by diamine N-acetyltransferase: I6J10_01420.
  5-Hydroxy-N-formylkynurenine <=> 5-Hydroxykynurenine. 5-Hydroxy-N-formylkynurenine + H2O <=> 5-Hydroxykynurenine + Formate (R04911, EC 3.5.1.9). Catalysed by arylformamidase: I6J10_09845.
  L-Glutamate 5-semialdehyde <=> L-Glutamate. L-Glutamate 5-semialdehyde + NAD+ + H2O <=> L-Glutamate + NADH + H+ (R00245, EC 1.2.1.88). Catalysed by 1-pyrroline-5-carboxylate dehydrogenase: pruA.
  3'-Phosphoadenylyl sulfate <=> Adenylyl sulfate. 3'-Phosphoadenylyl sulfate + H2O <=> Adenylyl sulfate + Orthophosphate (R00508, EC 3.1.3.7). Catalysed by bifunctional oligoribonuclease and PAP phosphatase NrnA: I6J10_06010.
  Galactitol <=> Galactitol 1-phosphate. Galactitol + Protein N(pi)-phospho-L-histidine <=> Galactitol 1-phosphate + Protein histidine (R05570, EC 2.7.1.200). Catalysed by galactitol PTS system EIIA component: I6J10_10020; galactitol PTS system EIIB component: I6J10_10025; galactitol PTS system EIIC component: I6J10_10030.
  Arabinan <=> L-Arabinose. Arabinan + H2O <=> Arabinan + L-Arabinose (R01762, EC 3.2.1.55). Catalysed by alpha-L-arabinofuranosidase: I6J10_10700.
  Raffinose <=> Melibiose. Raffinose + H2O <=> Melibiose + D-Fructose (R02410, EC 3.2.1.26). Catalysed by beta-fructofuranosidase: I6J10_07565, I6J10_10170.
  Stachyose <=> D-Gal alpha 1->6D-Gal alpha 1->6D-Glucose. Stachyose + H2O <=> D-Gal alpha 1->6D-Gal alpha 1->6D-Glucose + D-Fructose (R03635, EC 3.2.1.26). Catalysed by beta-fructofuranosidase: I6J10_07565, I6J10_10170.
  sn-Glycerol 3-phosphate <=> Glycerone phosphate. sn-Glycerol 3-phosphate + NAD+ <=> Glycerone phosphate + NADH + H+ (R00842, EC 1.1.1.94). Catalysed by glycerol-3-phosphate dehydrogenase (NAD(P)+): I6J10_04815.
  sn-Glycerol 3-phosphate <=> Glycerone phosphate. sn-Glycerol 3-phosphate + NADP+ <=> Glycerone phosphate + NADPH + H+ (R00844, EC 1.1.1.94). Catalysed by glycerol-3-phosphate dehydrogenase (NAD(P)+): I6J10_04815.
  sn-Glycerol 3-phosphate <=> Glycerol. ATP + Glycerol <=> ADP + sn-Glycerol 3-phosphate (R00847, EC 2.7.1.30). Catalysed by glycerol kinase: glpK (I6J10_03905).
  sn-Glycerol 3-phosphate <=> Glycerone phosphate. sn-Glycerol 3-phosphate + FAD <=> Glycerone phosphate + FADH2 (R00848, EC 1.1.5.3). Catalysed by glycerol-3-phosphate dehydrogenase: I6J10_03910.
  sn-Glycerol 3-phosphate <=> 1-Acyl-sn-glycerol 3-phosphate. Acyl phosphate + sn-Glycerol 3-phosphate <=> 1-Acyl-sn-glycerol 3-phosphate + Orthophosphate (R12241, EC 2.3.1.275). Catalysed by acyl phosphate:glycerol-3-phosphate acyltransferase: plsY (I6J10_04175).
  1,2-Diacyl-sn-glycerol <=> Phosphatidate. ATP + 1,2-Diacyl-sn-glycerol <=> ADP + Phosphatidate (R02240, EC 2.7.1.107). Catalysed by diacylglycerol kinase (ATP): I6J10_07190.
  1,2-Diacyl-sn-glycerol <=> 3-D-Glucosyl-1,2-diacylglycerol. UDP-glucose + 1,2-Diacyl-sn-glycerol <=> UDP + 3-D-Glucosyl-1,2-diacylglycerol (R02689, EC 2.4.1.315). Catalysed by processive 1,2-diacylglycerol beta-glucosyltransferase: I6J10_02130.
  3-D-Glucosyl-1,2-diacylglycerol <=> Diglucosyldiacylglycerol. 3-D-Glucosyl-1,2-diacylglycerol + UDP-glucose <=> Diglucosyldiacylglycerol + UDP (R04377, EC 2.4.1.315). Catalysed by processive 1,2-diacylglycerol beta-glucosyltransferase: I6J10_02130.
  Diglucosyldiacylglycerol <=> Glycerophosphoglycoglycerolipid. Phosphatidylglycerol + Diglucosyldiacylglycerol <=> 1,2-Diacyl-sn-glycerol + Glycerophosphoglycoglycerolipid (R05081, EC 2.7.8.20). Catalysed by lipoteichoic acid synthase: ltaS (I6J10_00965).
  alpha-Kojibiosyldiacylglycerol <=> Glycerophosphoglycoglycerolipid. Phosphatidylglycerol + alpha-Kojibiosyldiacylglycerol <=> 1,2-Diacyl-sn-glycerol + Glycerophosphoglycoglycerolipid (R10849, EC 2.7.8.20). Catalysed by lipoteichoic acid synthase: ltaS.
  N-Acetyl-D-glucosamine 6-phosphate <=> D-Glucosamine 6-phosphate. N-Acetyl-D-glucosamine 6-phosphate + H2O <=> D-Glucosamine 6-phosphate + Acetate (R02059, EC 3.5.1.25). Catalysed by N-acetylglucosamine-6-phosphate deacetylase: nagA (I6J10_06750).
  N-Acetyl-D-glucosamine 6-phosphate <=> N-Acetyl-D-mannosamine 6-phosphate (R02087, EC 5.1.3.9). Catalysed by N-acylglucosamine-6-phosphate 2-epimerase: I6J10_12060.
  N-Acetyl-D-glucosamine 6-phosphate <=> N-Acetylmuramic acid 6-phosphate. (R)-Lactate + N-Acetyl-D-glucosamine 6-phosphate <=> N-Acetylmuramic acid 6-phosphate + H2O (R08555, EC 4.2.1.126). Catalysed by N-acetylmuramic acid 6-phosphate etherase: murQ (I6J10_09560).
  CDP-diacylglycerol <=> Phosphatidylglycerophosphate. CDP-diacylglycerol + sn-Glycerol 3-phosphate <=> CMP + Phosphatidylglycerophosphate (R01801, EC 2.7.8.5). Catalysed by CDP-diacylglycerol---glycerol-3-phosphate 3-phosphatidyltransferase: pgsA (I6J10_03675).
  Cardiolipin <=> Phosphatidylglycerol. 2 Phosphatidylglycerol <=> Cardiolipin + Glycerol (R07390, EC 2.7.8.-). Catalysed by cardiolipin synthase A/B: cls (I6J10_07795).
  D-Glucose 6-phosphate <=> D-Glucose. ATP + D-Glucose <=> ADP + D-Glucose 6-phosphate (R00299, EC 2.7.1.2). Catalysed by glucokinase: I6J10_05190.
  D-Glucose 6-phosphate <=> D-Fructose 6-phosphate (R00771, EC 5.3.1.9). Catalysed by glucose-6-phosphate isomerase: I6J10_01870.
  D-Ornithine <=> 5-Amino-2-oxopentanoic acid. D-Ornithine + 2-Oxo acid <=> 5-Amino-2-oxopentanoic acid + D-Amino acid (R02459, EC 2.6.1.21). Catalysed by D-alanine transaminase: dat.
  Glutathione <=> Cys-Gly. Glutathione + H2O <=> Cys-Gly + L-Glutamate (R00494, EC 3.4.19.13). Catalysed by gamma-glutamyltranspeptidase / glutathione hydrolase: I6J10_12455.
  Cys-Gly <=> Glycine + L-Cysteine. Cys-Gly + H2O <=> L-Cysteine + Glycine (R00899, EC 3.4.11.1). Catalysed by leucyl aminopeptidase: I6J10_01765.
  Glutathione <=> (5-L-Glutamyl)-L-amino acid. Glutathione + L-Amino acid <=> Cys-Gly + (5-L-Glutamyl)-L-amino acid (R01262, EC 2.3.2.2). Catalysed by gamma-glutamyltranspeptidase / glutathione hydrolase: I6J10_12455.
  R-S-Glutathione <=> R-S-Cysteinylglycine. R-S-Glutathione + H2O <=> R-S-Cysteinylglycine + L-Glutamate (R03916, EC 2.3.2.2). Catalysed by gamma-glutamyltranspeptidase / glutathione hydrolase: I6J10_12455.
  R-S-Cysteinylglycine <=> S-Substituted L-cysteine. R-S-Cysteinylglycine + H2O <=> S-Substituted L-cysteine + Glycine (R04951, EC 3.4.11.1). Catalysed by leucyl aminopeptidase: I6J10_01765.
  Glutathione disulfide <=> Glutathione. Hydrogen peroxide + 2 Glutathione <=> Glutathione disulfide + 2 H2O (R00274, EC 1.11.1.9). Catalysed by glutathione peroxidase: I6J10_03935.
  Nitroalkane <=> Nitrite. Ethylnitronate + Oxygen + Reduced FMN <=> Acetaldehyde + Nitrite + FMN + H2O (R00025, EC 1.13.12.16). Catalysed by nitronate monooxygenase: I6J10_11245.
  4-Hydroxy-2-oxoglutarate <=> Glyoxylate. 4-Hydroxy-2-oxoglutarate <=> Pyruvate + Glyoxylate (R00470, EC 4.1.3.42). Catalysed by 2-dehydro-3-deoxyphosphogluconate aldolase / (4S)-4-hydroxy-2-oxoglutarate aldolase: I6J10_01615.
  L-Asparagine <=> L-Aspartate. L-Asparagine + H2O <=> L-Aspartate + Ammonia (R00485, EC 3.5.1.1). Catalysed by L-asparaginase: I6J10_04835.
  ITP <=> IMP. ITP + H2O <=> IMP + Diphosphate (R00720, EC 3.6.1.66). Catalysed by XTP/dITP diphosphohydrolase: I6J10_02940.
  ITP <=> IDP. ATP + IDP <=> ADP + ITP (R00722, EC 2.7.4.6). Catalysed by nucleoside-diphosphate kinase: ndk.
  Ethanol <=> Acetaldehyde. Ethanol + NADP+ <=> Acetaldehyde + NADPH + H+ (R00746, EC 1.1.1.2). Catalysed by alcohol dehydrogenase (NADP+): I6J10_10745.
  Maltose 6'-phosphate <=> D-Glucose 6-phosphate. H2O + Maltose 6'-phosphate <=> D-Glucose + D-Glucose 6-phosphate (R00838, EC 3.2.1.122). Catalysed by maltose-6'-phosphate glucosidase: I6J10_00025.
  D-Sorbitol <=> D-Fructose. D-Sorbitol + NAD+ <=> D-Fructose + NADH + H+ (R00875, EC 1.1.1.14). Catalysed by L-iditol 2-dehydrogenase: I6J10_10035, I6J10_10045.
  D-Ribose <=> D-Ribose 5-phosphate. ATP + D-Ribose <=> ADP + D-Ribose 5-phosphate (R01051, EC 2.7.1.15). Catalysed by ribokinase: rbsK (I6J10_08140).
  ADP-ribose <=> D-Ribose 5-phosphate. ADP-ribose + H2O <=> AMP + D-Ribose 5-phosphate (R01054, EC 3.6.1.13, 3.6.1.-). Catalysed by ADP-ribose diphosphatase: I6J10_04930.
  Butanoylphosphate <=> Butanoyl-CoA. Butanoyl-CoA + Orthophosphate <=> CoA + Butanoylphosphate (R01174, EC 2.3.1.19). Catalysed by phosphate butyryltransferase: I6J10_05025.
  O-Acetyl-L-homoserine <=> L-Homocysteine. O-Acetyl-L-homoserine + Hydrogen sulfide <=> L-Homocysteine + Acetate (R01287, EC 2.5.1.49). Catalysed by O-acetylhomoserine (thiol)-lyase: I6J10_00710.
  2-Oxosuccinamate <=> Oxaloacetate. 2-Oxosuccinamate + H2O <=> Oxaloacetate + Ammonia (R00348, EC 3.5.1.3). Catalysed by omega-amidase: I6J10_07380.
  Acyl-[acyl-carrier protein] <=> trans-2,3-Dehydroacyl-[acyl-carrier protein]. Acyl-[acyl-carrier protein] + NADP+ <=> trans-2,3-Dehydroacyl-[acyl-carrier protein] + NADPH + H+ (R01404, EC 1.3.1.10). Catalysed by enoyl-[acyl-carrier protein] reductase I: fabI.
  D-Xylose <=> D-Xylulose (R01432, EC 5.3.1.5). Catalysed by xylose isomerase: xylA.
  Deoxycytidine <=> dCMP. ATP + Deoxycytidine <=> ADP + dCMP (R01666, EC 2.7.1.74). Catalysed by deoxyadenosine/deoxycytidine kinase: I6J10_12010.
  Butanoylphosphate <=> Butanoic acid. ATP + Butanoic acid <=> ADP + Butanoylphosphate (R01688, EC 2.7.2.7). Catalysed by butyrate kinase: buk (I6J10_05015).
  (R)-S-Lactoylglutathione <=> (R)-Lactate. (R)-S-Lactoylglutathione + H2O <=> Glutathione + (R)-Lactate (R01736, EC 3.1.2.6). Catalysed by hydroxyacylglutathione hydrolase: I6J10_05175, cstB (I6J10_10810).
  O-Acetyl-L-homoserine <=> L-Homoserine. Acetyl-CoA + L-Homoserine <=> CoA + O-Acetyl-L-homoserine (R01776, EC 2.3.1.31). Catalysed by homoserine O-acetyltransferase/O-succinyltransferase: I6J10_10975.
  O-Acetyl-L-homoserine <=> L-Homocysteine. O-Acetyl-L-homoserine + Thiosulfate + Thioredoxin + H+ <=> L-Homocysteine + Sulfite + Thioredoxin disulfide + Acetate (R02026). Catalysed by cystathionine gamma-synthase: I6J10_11145; O-acetylhomoserine (thiol)-lyase: I6J10_00710.
  Imidazole-4-acetaldehyde <=> Imidazole-4-acetate. Imidazole-4-acetaldehyde + NAD+ + H2O <=> Imidazole-4-acetate + NADH + H+ (R04065, EC 1.2.1.3). Catalysed by aldehyde dehydrogenase (NAD+): I6J10_07965.
  D-Mannitol 1-phosphate <=> D-Fructose 6-phosphate. D-Mannitol 1-phosphate + NAD+ <=> D-Fructose 6-phosphate + NADH + H+ (R00758, EC 1.1.1.17). Catalysed by mannitol-1-phosphate 5-dehydrogenase: I6J10_12250.
  Nicotinamide-beta-riboside <=> Nicotinamide. Nicotinamide-beta-riboside + Orthophosphate <=> Nicotinamide + alpha-D-Ribose 1-phosphate (R02294, EC 2.4.2.1). Catalysed by purine-nucleoside phosphorylase: deoD.
  Nicotinamide D-ribonucleotide <=> NAD+. ATP + Nicotinamide D-ribonucleotide <=> Diphosphate + NAD+ (R00137, EC 2.7.7.18). Catalysed by nicotinate-nucleotide adenylyltransferase: nadD.
  Deoxycytidine <=> Deoxyuridine. Deoxycytidine + H2O <=> Deoxyuridine + Ammonia (R02485, EC 3.5.4.5). Catalysed by cytidine deaminase: cdd.
  Deoxyuridine <=> dUMP. ATP + Deoxyuridine <=> ADP + dUMP (R02099, EC 2.7.1.21). Catalysed by thymidine kinase: I6J10_07950.
  Deoxyuridine <=> Uracil. Deoxyuridine + Orthophosphate <=> Uracil + 2-Deoxy-D-ribose 1-phosphate (R02484, EC 2.4.2.2, 2.4.2.1). Catalysed by pyrimidine-nucleoside phosphorylase: I6J10_08085; purine-nucleoside phosphorylase: deoD.
  Mannitol <=> D-Mannitol 1-phosphate. Protein N(pi)-phospho-L-histidine + Mannitol <=> Protein histidine + D-Mannitol 1-phosphate (R02704, EC 2.7.1.197). Catalysed by mannitol PTS system EIIA component: I6J10_12255; mannitol PTS system EIICBA or EIICB component: I6J10_12265.
  beta-D-Fructose 6-phosphate <=> alpha-D-Glucose 6-phosphate. alpha-D-Glucose 6-phosphate <=> beta-D-Fructose 6-phosphate (R02740, EC 5.3.1.9). Catalysed by glucose-6-phosphate isomerase: I6J10_01870.
  2-Deoxy-D-ribose 1-phosphate <=> 2-Deoxy-D-ribose 5-phosphate (R02749, EC 5.4.2.7). Catalysed by phosphopentomutase: deoB.
  2-Deoxy-D-ribose 5-phosphate <=> D-Glyceraldehyde 3-phosphate. 2-Deoxy-D-ribose 5-phosphate <=> D-Glyceraldehyde 3-phosphate + Acetaldehyde (R01066, EC 4.1.2.4). Catalysed by deoxyribose-phosphate aldolase: deoC (I6J10_08090).
  2-Deoxy-D-ribose 5-phosphate <=> Deoxyribose. 2-Deoxy-D-ribose 5-phosphate + ADP <=> Deoxyribose + ATP (R02750, EC 2.7.1.15). Catalysed by ribokinase: rbsK.
  3-Oxoacyl-[acyl-carrier protein] <=> (3R)-3-Hydroxyacyl-[acyl-carrier protein]. (3R)-3-Hydroxyacyl-[acyl-carrier protein] + NADP+ <=> 3-Oxoacyl-[acyl-carrier protein] + NADPH + H+ (R02767, EC 1.1.1.100). Catalysed by 3-oxoacyl-[acyl-carrier protein] reductase: fabG, I6J10_03660, I6J10_10395.
  (3R)-3-Hydroxyacyl-[acyl-carrier protein] <=> trans-2,3-Dehydroacyl-[acyl-carrier protein]. (3R)-3-Hydroxyacyl-[acyl-carrier protein] <=> trans-2,3-Dehydroacyl-[acyl-carrier protein] + H2O (R10208, EC 4.2.1.59). Catalysed by 3-hydroxyacyl-[acyl-carrier-protein] dehydratase: fabZ.
  UDP-N-acetylmuramoyl-L-alanine <=> UDP-N-acetylmuramoyl-L-alanyl-D-glutamate. ATP + UDP-N-acetylmuramoyl-L-alanine + D-Glutamate <=> ADP + Orthophosphate + UDP-N-acetylmuramoyl-L-alanyl-D-glutamate (R02783, EC 6.3.2.9). Catalysed by UDP-N-acetylmuramoylalanine--D-glutamate ligase: I6J10_03040.
  UDP-N-acetylmuramoyl-L-alanyl-D-glutamate <=> UDP-N-acetylmuramoyl-L-alanyl-gamma-D-glutamyl-L-lysine. ATP + UDP-N-acetylmuramoyl-L-alanyl-D-glutamate + L-Lysine <=> ADP + Orthophosphate + UDP-N-acetylmuramoyl-L-alanyl-gamma-D-glutamyl-L-lysine (R02786, EC 6.3.2.7). Catalysed by UDP-N-acetylmuramoyl-L-alanyl-D-glutamate-L-lysine ligase: I6J10_02135.
  UDP-N-acetylmuramoyl-L-alanyl-gamma-D-glutamyl-L-lysine <=> UDPMurNAc(oyl-L-Ala-D-gamma-Glu-L-Lys-D-Ala-D-Ala). ATP + UDP-N-acetylmuramoyl-L-alanyl-gamma-D-glutamyl-L-lysine + D-Alanyl-D-alanine <=> ADP + Orthophosphate + UDPMurNAc(oyl-L-Ala-D-gamma-Glu-L-Lys-D-Ala-D-Ala) (R04573, EC 6.3.2.10). Catalysed by UDP-N-acetylmuramoyl-tripeptide--D-alanyl-D-alanine ligase: I6J10_07775.
  UDPMurNAc(oyl-L-Ala-D-gamma-Glu-L-Lys-D-Ala-D-Ala) <=> MurAc(oyl-L-Ala-D-gamma-Glu-L-Lys-D-Ala-D-Ala)-diphospho-undecaprenol. UDPMurNAc(oyl-L-Ala-D-gamma-Glu-L-Lys-D-Ala-D-Ala) + di-trans,poly-cis-Undecaprenyl phosphate <=> UMP + MurAc(oyl-L-Ala-D-gamma-Glu-L-Lys-D-Ala-D-Ala)-diphospho-undecaprenol (R05629, EC 2.7.8.13). Catalysed by phospho-N-acetylmuramoyl-pentapeptide-transferase: I6J10_03035.
  MurAc(oyl-L-Ala-D-gamma-Glu-L-Lys-D-Ala-D-Ala)-diphospho-undecaprenol <=> Undecaprenyl-diphospho-N-acetylmuramoyl-(N-acetylglucosamine)-L-alanyl-gamma-D-glutamyl-L-lysyl-D-alanyl-D-alanine. MurAc(oyl-L-Ala-D-gamma-Glu-L-Lys-D-Ala-D-Ala)-diphospho-undecaprenol + UDP-N-acetyl-alpha-D-glucosamine <=> Undecaprenyl-diphospho-N-acetylmuramoyl-(N-acetylglucosamine)-L-alanyl-gamma-D-glutamyl-L-lysyl-D-alanyl-D-alanine + UDP (R05662, EC 2.4.1.227). Catalysed by UDP-N-acetylglucosamine--N-acetylmuramyl-(pentapeptide) pyrophosphoryl-undecaprenol N-acetylglucosamine transferase: I6J10_04530.
  Undecaprenyl-diphospho-N-acetylmuramoyl-(N-acetylglucosamine)-L-alanyl-gamma-D-glutamyl-L-lysyl-D-alanyl-D-alanine <=> Undecaprenyl-diphospho-N-acetylmuramoyl-(N-acetylglucosamine)-L-alanyl-D-isoglutaminyl-L-lysyl-D-alanyl-D-alanine. ATP + Undecaprenyl-diphospho-N-acetylmuramoyl-(N-acetylglucosamine)-L-alanyl-gamma-D-glutamyl-L-lysyl-D-alanyl-D-alanine + Ammonia <=> ADP + Orthophosphate + Undecaprenyl-diphospho-N-acetylmuramoyl-(N-acetylglucosamine)-L-alanyl-D-isoglutaminyl-L-lysyl-D-alanyl-D-alanine (R05030, EC 6.3.5.13). Catalysed by lipid II isoglutaminyl synthase (glutamine-hydrolysing): I6J10_07145; lipid II isoglutaminyl synthase (glutamine-hydrolysing): I6J10_07150.
  Undecaprenyl-diphospho-N-acetylmuramoyl-(N-acetylglucosamine)-L-alanyl-D-isoglutaminyl-L-lysyl-D-alanyl-D-alanine <=> Undecaprenyl-diphospho-N-acetylmuramoyl-(N-acetylglucosamine)-L-alanyl-D-isoglutaminyl-L-lysyl-(glycyl)-D-alanyl-D-alanine. Glycyl-tRNA(Gly) + Undecaprenyl-diphospho-N-acetylmuramoyl-(N-acetylglucosamine)-L-alanyl-D-isoglutaminyl-L-lysyl-D-alanyl-D-alanine <=> tRNA(Gly) + Undecaprenyl-diphospho-N-acetylmuramoyl-(N-acetylglucosamine)-L-alanyl-D-isoglutaminyl-L-lysyl-(glycyl)-D-alanyl-D-alanine (R08776, EC 2.3.2.16). Catalysed by peptidoglycan pentaglycine glycine transferase (the first glycine): I6J10_08530.
  Undecaprenyl-diphospho-N-acetylmuramoyl-(N-acetylglucosamine)-L-alanyl-D-isoglutaminyl-L-lysyl-(glycyl)-D-alanyl-D-alanine <=> Undecaprenyl-diphospho-N-acetylmuramoyl-(N-acetylglucosamine)-L-alanyl-D-isoglutaminyl-L-lysyl-(glycyl)3-D-alanyl-D-alanine. 2 Glycyl-tRNA(Gly) + Undecaprenyl-diphospho-N-acetylmuramoyl-(N-acetylglucosamine)-L-alanyl-D-isoglutaminyl-L-lysyl-(glycyl)-D-alanyl-D-alanine <=> 2 tRNA(Gly) + Undecaprenyl-diphospho-N-acetylmuramoyl-(N-acetylglucosamine)-L-alanyl-D-isoglutaminyl-L-lysyl-(glycyl)3-D-alanyl-D-alanine (R08777, EC 2.3.2.17). Catalysed by peptidoglycan pentaglycine glycine transferase (the second and third glycine): I6J10_04355.
  Undecaprenyl-diphospho-N-acetylmuramoyl-(N-acetylglucosamine)-L-alanyl-D-isoglutaminyl-L-lysyl-(glycyl)3-D-alanyl-D-alanine <=> Undecaprenyl-diphospho-N-acetylmuramoyl-(N-acetylglucosamine)-L-alanyl-D-isoglutaminyl-L-lysyl-(glycyl)5-D-alanyl-D-alanine. 2 Glycyl-tRNA(Gly) + Undecaprenyl-diphospho-N-acetylmuramoyl-(N-acetylglucosamine)-L-alanyl-D-isoglutaminyl-L-lysyl-(glycyl)3-D-alanyl-D-alanine <=> 2 tRNA(Gly) + Undecaprenyl-diphospho-N-acetylmuramoyl-(N-acetylglucosamine)-L-alanyl-D-isoglutaminyl-L-lysyl-(glycyl)5-D-alanyl-D-alanine (R08778, EC 2.3.2.18). Catalysed by peptidoglycan pentaglycine glycine transferase (the fourth and fifth glycine): I6J10_04360.
  Undecaprenyl-diphospho-N-acetylmuramoyl-(N-acetylglucosamine)-L-alanyl-gamma-D-glutamyl-L-lysyl-(L-alanyl)-D-alanyl-D-alanine <=> Undecaprenyl-diphospho-N-acetylmuramoyl-(N-acetylglucosamine)-L-alanyl-gamma-D-glutamyl-L-lysyl-(L-alanyl-L-alanyl)-D-alanyl-D-alanine. L-Alanyl-tRNA + Undecaprenyl-diphospho-N-acetylmuramoyl-(N-acetylglucosamine)-L-alanyl-gamma-D-glutamyl-L-lysyl-(L-alanyl)-D-alanyl-D-alanine <=> tRNA(Ala) + Undecaprenyl-diphospho-N-acetylmuramoyl-(N-acetylglucosamine)-L-alanyl-gamma-D-glutamyl-L-lysyl-(L-alanyl-L-alanyl)-D-alanyl-D-alanine (R08780, EC 2.3.2.-). Catalysed by alanine adding enzyme: I6J10_12385.
  XTP <=> Xanthosine 5'-phosphate. XTP + H2O <=> Xanthosine 5'-phosphate + Diphosphate (R02720, EC 3.6.1.66). Catalysed by XTP/dITP diphosphohydrolase: I6J10_02940.
  Pantetheine <=> Pantetheine 4'-phosphate. ATP + Pantetheine <=> ADP + Pantetheine 4'-phosphate (R02971, EC 2.7.1.33). Catalysed by type I pantothenate kinase: I6J10_11215; type II pantothenate kinase: coaW.
  3-Mercaptolactate <=> Mercaptopyruvate. 3-Mercaptolactate + NAD+ <=> Mercaptopyruvate + NADH + H+ (R03104, EC 1.1.1.27). Catalysed by L-lactate dehydrogenase: I6J10_09425.
  UDP-N-acetylmuramoyl-L-alanine <=> UDP-N-acetylmuramate. ATP + UDP-N-acetylmuramate + L-Alanine <=> ADP + Orthophosphate + UDP-N-acetylmuramoyl-L-alanine (R03193, EC 6.3.2.8). Catalysed by UDP-N-acetylmuramate--alanine ligase: I6J10_06210.
  O-Acetyl-L-homoserine <=> L-Cystathionine. O-Acetyl-L-homoserine + L-Cysteine <=> L-Cystathionine + Acetate (R03217, EC 2.5.1.48). Catalysed by cystathionine gamma-synthase: I6J10_11145.
  4-Trimethylammoniobutanal <=> 4-Trimethylammoniobutanoate. 4-Trimethylammoniobutanal + NAD+ + H2O <=> 4-Trimethylammoniobutanoate + NADH + H+ (R03283, EC 1.2.1.3). Catalysed by aldehyde dehydrogenase (NAD+): I6J10_07965.
  2',3'-Cyclic AMP <=> 3'-AMP. 2',3'-Cyclic AMP + H2O <=> 3'-AMP (R03537, EC 3.1.4.16). Catalysed by 2',3'-cyclic-nucleotide 2'-phosphodiesterase / 3'-nucleotidase: I6J10_00490, I6J10_02170; 2',3'-cyclic-nucleotide 2'-phosphodiesterase: I6J10_03835.
  3'-AMP <=> Adenosine. 3'-AMP + H2O <=> Adenosine + Orthophosphate (R01562, EC 3.1.3.6). Catalysed by 2',3'-cyclic-nucleotide 2'-phosphodiesterase / 3'-nucleotidase: I6J10_00490, I6J10_02170.
  2',3'-Cyclic UMP <=> 3'-UMP. 2',3'-Cyclic UMP + H2O <=> 3'-UMP (R03538, EC 3.1.4.16). Catalysed by 2',3'-cyclic-nucleotide 2'-phosphodiesterase / 3'-nucleotidase: I6J10_00490, I6J10_02170; 2',3'-cyclic-nucleotide 2'-phosphodiesterase: I6J10_03835.
  3'-UMP <=> Uridine. 3'-UMP + H2O <=> Uridine + Orthophosphate (R01877, EC 3.1.3.6). Catalysed by 2',3'-cyclic-nucleotide 2'-phosphodiesterase / 3'-nucleotidase: I6J10_00490, I6J10_02170.
  Carbamate <=> Carbamoyl phosphate. ATP + Carbamate <=> ADP + Carbamoyl phosphate (R01395, EC 6.3.5.5). Catalysed by carbamoyl-phosphate synthase large subunit: carB; carbamoyl-phosphate synthase small subunit: carA.
  D-Allose 6-phosphate <=> D-Allulose 6-phosphate (R09030, EC 5.3.1.6). Catalysed by ribose 5-phosphate isomerase B: rpiB.
  L-Selenocysteine <=> L-Alanine + Hydrogen selenide. L-Selenocysteine + Reduced acceptor <=> Hydrogen selenide + L-Alanine + Acceptor (R03599, EC 4.4.1.16). Catalysed by cysteine desulfurase / selenocysteine lyase: I6J10_01580.
  Glutaminyl-tRNA <=> L-Glutamyl-tRNA(Gln). Glutaminyl-tRNA + L-Glutamate + Orthophosphate + ADP <=> L-Glutamyl-tRNA(Gln) + L-Glutamine + ATP + H2O (R03905, EC 6.3.5.7). Catalysed by aspartyl-tRNA(Asn)/glutamyl-tRNA(Gln) amidotransferase subunit A: gatA (I6J10_07200); aspartyl-tRNA(Asn)/glutamyl-tRNA(Gln) amidotransferase subunit B: gatB (I6J10_07195); aspartyl-tRNA(Asn)/glutamyl-tRNA(Gln) amidotransferase subunit C: gatC (I6J10_07205).
  L-Glutamyl-tRNA(Gln) <=> L-Glutamate. ATP + L-Glutamate + tRNA(Gln) <=> AMP + Diphosphate + L-Glutamyl-tRNA(Gln) (R03651, EC 6.1.1.24). Catalysed by nondiscriminating glutamyl-tRNA synthetase: I6J10_11865.
  2',3'-Cyclic CMP <=> 3'-CMP. 2',3'-Cyclic CMP + H2O <=> 3'-CMP (R03929, EC 3.1.4.16). Catalysed by 2',3'-cyclic-nucleotide 2'-phosphodiesterase / 3'-nucleotidase: I6J10_00490, I6J10_02170; 2',3'-cyclic-nucleotide 2'-phosphodiesterase: I6J10_03835.
  3'-CMP <=> Cytidine. 3'-CMP + H2O <=> Cytidine + Orthophosphate (R02370, EC 3.1.3.6). Catalysed by 2',3'-cyclic-nucleotide 2'-phosphodiesterase / 3'-nucleotidase: I6J10_00490, I6J10_02170.
  5-Hydroxyindoleacetaldehyde <=> 5-Hydroxyindoleacetate. 5-Hydroxyindoleacetaldehyde + NAD+ + H2O <=> 5-Hydroxyindoleacetate + H+ + NADH (R04903, EC 1.2.1.3). Catalysed by aldehyde dehydrogenase (NAD+): I6J10_07965.
  L-Selenocysteine <=> L-Selenocystathionine. O-Phosphorylhomoserine + L-Selenocysteine <=> L-Selenocystathionine + Orthophosphate (R04944, EC 2.5.1.48). Catalysed by cystathionine gamma-synthase: I6J10_11145.
  L-Selenocystathionine <=> Selenohomocysteine. L-Selenocystathionine + H2O <=> Selenohomocysteine + Ammonia + Pyruvate (R04941, EC 4.4.1.13). Catalysed by cysteine-S-conjugate beta-lyase: I6J10_11140; cysteine-S-conjugate beta-lyase: I6J10_03560, I6J10_06265.
  Selenohomocysteine <=> L-Selenomethionine. Selenohomocysteine + 5-Methyltetrahydropteroyltri-L-glutamate <=> L-Selenomethionine + Tetrahydropteroyltri-L-glutamate (R09365, EC 2.1.1.13, 2.1.1.14). Catalysed by 5-methyltetrahydropteroyltriglutamate--homocysteine methyltransferase: metE; methionine synthase / methylenetetrahydrofolate reductase (NADH): I6J10_11135.
  L-Selenomethionine <=> Selenomethionyl-tRNA(Met). ATP + L-Selenomethionine + tRNA(Met) <=> AMP + Diphosphate + Selenomethionyl-tRNA(Met) (R04773, EC 6.1.1.10). Catalysed by methionyl-tRNA synthetase: metG (I6J10_11580).
  L-Selenocysteine <=> L-Selenocystathionine. O-Succinyl-L-homoserine + L-Selenocysteine <=> L-Selenocystathionine + Succinate (R04946, EC 2.5.1.48). Catalysed by cystathionine gamma-synthase: I6J10_11145.
  2',3'-Cyclic GMP <=> Guanosine 3'-phosphate. 2',3'-Cyclic GMP + H2O <=> Guanosine 3'-phosphate (R05135, EC 3.1.4.16). Catalysed by 2',3'-cyclic-nucleotide 2'-phosphodiesterase / 3'-nucleotidase: I6J10_00490, I6J10_02170; 2',3'-cyclic-nucleotide 2'-phosphodiesterase: I6J10_03835.
  Guanosine 3'-phosphate <=> Guanosine. Guanosine 3'-phosphate + H2O <=> Guanosine + Orthophosphate (R02148, EC 3.1.3.6). Catalysed by 2',3'-cyclic-nucleotide 2'-phosphodiesterase / 3'-nucleotidase: I6J10_00490, I6J10_02170.
  trans-3-Chloroacrylic acid <=> trans-3-Chloroallyl aldehyde. trans-3-Chloroallyl aldehyde + H2O <=> trans-3-Chloroacrylic acid + 2 H+ (R05237, EC 1.2.1.3). Catalysed by aldehyde dehydrogenase (NAD+): I6J10_07965.
  cis-3-Chloroacrylic acid <=> cis-3-Chloroallyl aldehyde. cis-3-Chloroallyl aldehyde + H2O <=> cis-3-Chloroacrylic acid + 2 H+ (R05238, EC 1.2.1.3). Catalysed by aldehyde dehydrogenase (NAD+): I6J10_07965.
  Chloroacetic acid <=> Chloroacetaldehyde. Chloroacetaldehyde + NAD+ + H2O <=> Chloroacetic acid + NADH + H+ (R05286, EC 1.2.1.3). Catalysed by aldehyde dehydrogenase (NAD+): I6J10_07965.
  Chloroacetic acid <=> Glycolate. Chloroacetic acid + H2O <=> Glycolate + Hydrochloric acid (R05287, EC 3.8.1.2). Catalysed by 2-haloacid dehalogenase: I6J10_09170.
  4-Chlorocatechol <=> 5-Chloro-2-hydroxymuconic semialdehyde. 4-Chlorocatechol + Oxygen <=> 5-Chloro-2-hydroxymuconic semialdehyde (R05406, EC 1.13.11.2). Catalysed by catechol 2,3-dioxygenase: I6J10_09185.
  (R)-Lipoate <=> Lipoyl-AMP. ATP + (R)-Lipoate <=> Diphosphate + Lipoyl-AMP (R07770, EC 6.3.1.20). Catalysed by lipoate---protein ligase: I6J10_02185.
  scyllo-Inositol <=> 2,4,6/3,5-Pentahydroxycyclohexanone. scyllo-Inositol + NADP+ <=> 2,4,6/3,5-Pentahydroxycyclohexanone + NADPH + H+ (R09954, EC 1.1.1.-). Catalysed by scyllo-inositol 2-dehydrogenase (NADP+): I6J10_07360.
  (S)-2-Aminobutanoate <=> 2-Oxobutanoate. (S)-2-Aminobutanoate + 2-Oxoglutarate <=> 2-Oxobutanoate + L-Glutamate (R10991, EC 2.6.1.42). Catalysed by branched-chain amino acid aminotransferase: I6J10_02995, I6J10_12000.
  (R)-Lipoate <=> Enzyme N6-(lipoyl)lysine. ATP + (R)-Lipoate + [Lipoyl-carrier protein]-L-lysine <=> Protein N6-(lipoyl)lysine + AMP + Diphosphate (R11143, EC 6.3.1.20). Catalysed by lipoate---protein ligase: I6J10_02185.
  Acyl-[acyl-carrier protein] <=> Acyl phosphate. Acyl-[acyl-carrier protein] + Orthophosphate <=> Acyl phosphate + Acyl-carrier protein (R12240, EC 2.3.1.274). Catalysed by phosphate acyltransferase: plsX (I6J10_03305).
  (R)-Lipoate <=> Lipoylprotein. ATP + (R)-Lipoate + Glycine cleavage system H <=> Lipoylprotein + AMP + Diphosphate (R12433, EC 6.3.1.20). Catalysed by lipoate---protein ligase: I6J10_02185.
  Dihydrolipoate <=> Dihydrolipoyl-AMP. ATP + Dihydrolipoate <=> Dihydrolipoyl-AMP + Diphosphate (R12434). Catalysed by lipoate---protein ligase: I6J10_02185.
  Acyl-[acyl-carrier protein] + Malonyl-[acyl-carrier protein] <=> 3-Oxoacyl-[acyl-carrier protein] + CO2 + Acyl-carrier protein (R02768, EC 2.3.1.179). Catalysed by 3-oxoacyl-[acyl-carrier-protein] synthase II: fabF.

Other genes on the map
  I6J10_12355: hypothetical protein [K01822; EC 5.3.3.1]
  atpB (I6J10_07895): F0F1 ATP synthase subunit A [K02108]
  I6J10_07885: F0F1 ATP synthase subunit B [K02109]
  atpE (I6J10_07890): F0F1 ATP synthase subunit C [K02110]
  I6J10_07875: F0F1 ATP synthase subunit alpha [K02111; EC 7.1.2.2, 7.2.2.1]
  atpD (I6J10_07865): F0F1 ATP synthase subunit beta [K02112; EC 7.1.2.2, 7.2.2.1]
  I6J10_07880: F0F1 ATP synthase subunit delta [K02113]
  I6J10_07860: F0F1 ATP synthase subunit epsilon [K02114]
  I6J10_07870: F0F1 ATP synthase subunit gamma [K02115]
  ctaD (I6J10_02765): cytochrome c oxidase subunit I [K02274; EC 7.1.1.9]
  I6J10_04645: b(o/a)3-type cytochrome-c oxidase subunit 1 [K02274; EC 7.1.1.9]
  coxB (I6J10_02760): cytochrome c oxidase subunit II [K02275; EC 7.1.1.9]
  I6J10_04640: cytochrome c oxidase subunit II [K02275; EC 7.1.1.9]
  I6J10_02770: cytochrome c oxidase subunit 3 [K02276; EC 7.1.1.9]
  I6J10_02775: cytochrome C oxidase subunit IV family protein [K02277; EC 7.1.1.9]
  nagB (I6J10_12065): glucosamine-6-phosphate deaminase [K02564; EC 3.5.99.6]
  I6J10_06160: penicillin-binding protein [K03693]
  I6J10_01740: NAD(P)/FAD-dependent oxidoreductase [K03885; EC 1.6.5.9]
  I6J10_01755: NAD(P)/FAD-dependent oxidoreductase [K03885; EC 1.6.5.9]
  I6J10_04750: ubiquinol-cytochrome c reductase iron-sulfur subunit [K03886; EC 7.1.1.8]
  I6J10_04745: cytochrome b6 [K03887; EC 7.1.1.8]
  I6J10_04740: c-type cytochrome [K03888; EC 7.1.1.8]
  I6J10_07050: glycosyltransferase [K04478; EC 2.4.99.28]
  I6J10_04680: penicillin-binding protein [K05366; EC 2.4.99.28, 3.4.16.4]
  pbp4 (I6J10_09440): penicillin-binding protein PBP4 [K07258; EC 3.4.16.4]
  I6J10_07240: M15 family metallopeptidase [K07260; EC 3.4.17.14]
  I6J10_08520: aminotransferase class I/II-fold pyridoxal phosphate-dependent enzyme [K08969; EC 2.6.1.117]
  I6J10_03030: penicillin-binding protein [K12552; EC 3.4.-.-]
  I6J10_05240: penicillin-binding protein 2 [K12553; EC 3.4.-.-]
  I6J10_00135: DoxX family protein [K16937; EC 1.8.5.2]
  I6J10_07365: aldehyde dehydrogenase [K25072; EC 1.2.99.10, 1.2.99.-]

Modules complete in this genome
  Valine/isoleucine biosynthesis, pyruvate => valine / 2-oxobutanoate => isoleucine (M00019)
  Cysteine biosynthesis, serine => cysteine (M00021)
  Shikimate pathway, phosphoenolpyruvate + erythrose-4P => chorismate (M00022)
  Tryptophan biosynthesis, chorismate => tryptophan (M00023)
  Riboflavin biosynthesis, plants and bacteria, GTP => riboflavin/FMN/FAD (M00125)
  C10-C20 isoprenoid biosynthesis, bacteria (M00364)
  De novo purine biosynthesis, PRPP + glutamine => IMP (M00048)
  Adenine ribonucleotide biosynthesis, IMP => ADP,ATP (M00049)
  Guanine ribonucleotide biosynthesis, IMP => GDP,GTP (M00050)
  Pyrimidine ribonucleotide biosynthesis, UMP => UDP/UTP,CDP/CTP (M00052)
  Deoxyribonucleotide biosynthesis, ADP/GDP/CDP/UDP => dATP/dGTP/dCTP/dUTP (M00053)
  beta-Oxidation, acyl-CoA synthesis (M00086)
  C1-unit interconversion, prokaryotes (M00140)
  Formaldehyde assimilation, ribulose monophosphate pathway (M00345)
  Histidine degradation, histidine => N-formiminoglutamate => glutamate (M00045)
  Citrate cycle, first carbon oxidation, oxaloacetate => 2-oxoglutarate (M00010)
  Citrate cycle, second carbon oxidation, 2-oxoglutarate => oxaloacetate (M00011)
  Glycolysis, core module involving three-carbon compounds (M00002)
  Gluconeogenesis, oxaloacetate => fructose-6P (M00003)
  Pentose phosphate pathway (Pentose phosphate cycle) (M00004)
  PRPP biosynthesis, ribose-5P => PRPP (M00005)
  Pentose phosphate pathway, oxidative phase, glucose-6P => ribulose-5P (M00006)
  Glycolysis (Embden-Meyerhof pathway), glucose => pyruvate (M00001)
  Menaquinone biosynthesis, chorismate (+ polyprenyl-PP) => menaquinol (M00116)
  Pantothenate biosynthesis, valine/L-aspartate => pantothenate (M00119)
  Pentose phosphate pathway, non-oxidative phase, fructose-6P => ribose-5P (M00007)
  Citrate cycle (TCA cycle, Krebs cycle) (M00009)
  Methionine biosynthesis, aspartate => homoserine => methionine (M00017)
  Threonine biosynthesis, aspartate => homoserine => threonine (M00018)
  Coenzyme A biosynthesis, pantothenate => CoA (M00120)
  C5 isoprenoid biosynthesis, non-mevalonate pathway (M00096)
  Assimilatory sulfate reduction, sulfate => H2S (M00176)
  Cytochrome bc1 complex respiratory unit (M00151)
  Cytochrome c oxidase, prokaryotes (M00155)
  UDP-Glc biosynthesis, Glc => UDP-Glc (M00549)
  Betaine biosynthesis, choline => betaine (M00555)
  Glycine cleavage system (M00621)
  Cytochrome aa3-600 menaquinol oxidase (M00416)
  Isoleucine biosynthesis, threonine => 2-oxobutanoate => isoleucine (M00570)
  F-type ATPase, prokaryotes and chloroplasts (M00157)
  Phosphate acetyltransferase-acetate kinase pathway, acetyl-CoA => acetate (M00579)
  Pentose phosphate pathway, archaea, fructose-6P => ribose-5P (M00580)
  Leucine biosynthesis, 2-oxoisovalerate => 2-oxoisocaproate (M00432)
  Fatty acid biosynthesis, initiation (M00082)
  Fatty acid biosynthesis, elongation (M00083)
  Pyruvate oxidation, pyruvate => acetyl-CoA (M00307)
  Arginine biosynthesis, ornithine => arginine (M00844)
  Siroheme biosynthesis, glutamyl-tRNA => siroheme (M00846)
  Lipoic acid biosynthesis, animals and bacteria, octanoyl-ACP => dihydrolipoyl-H => dihydrolipoyl-E2 (M00883)
  Molybdenum cofactor biosynthesis, GTP => molybdenum cofactor (M00880)
  UDP-L-FucNAc biosynthesis, UDP-GlcNAc => UDP-L-FucNAc (M00923)
  Proline degradation, proline => glutamate (M00970)
  Proline metabolism (M00972)
  Heme biosynthesis, bacteria, glutamyl-tRNA => coproporphyrin III => heme (M00926)
  UDP-GlcNAc biosynthesis, prokaryotes, Fru-6P => UDP-GlcNAc (M00909)
  Pyridoxal phosphate biosynthesis, R5P + glyceraldehyde-3P + glutamine => pyridoxal-P (M00916)
  Thiamine salvage pathway, HMP/HET => TMP (M00899)
  UDP-MurNAc biosynthesis, Fru-6P => UDP-MurNAc (M00995)
  PreQ1 biosynthesis, GTP => 7-Aminomethyl-7-deazaguanine (M00988)
  UDP-ManNAcA biosynthesis, UDP-GlcNAc => UDP-ManNAcA (M01014)

Related pathways
  Glycolysis / Gluconeogenesis; Citrate cycle (TCA cycle); Pentose phosphate pathway; Pentose and glucuronate interconversions; Fructose and mannose metabolism; Galactose metabolism; Ascorbate and aldarate metabolism; Fatty acid biosynthesis; Fatty acid degradation; Ubiquinone and other terpenoid-quinone biosynthesis; Oxidative phosphorylation; Arginine biosynthesis; Purine metabolism; Pyrimidine metabolism; Alanine, aspartate and glutamate metabolism; Glycine, serine and threonine metabolism; Monobactam biosynthesis; Cysteine and methionine metabolism; Valine, leucine and isoleucine degradation; Valine, leucine and isoleucine biosynthesis; Lysine biosynthesis; Lysine degradation; Arginine and proline metabolism; Histidine metabolism; Tyrosine metabolism; Phenylalanine metabolism; Chlorocyclohexane and chlorobenzene degradation; Benzoate degradation; Tryptophan metabolism; Phenylalanine, tyrosine and tryptophan biosynthesis; Novobiocin biosynthesis; beta-Alanine metabolism; Taurine and hypotaurine metabolism; Selenocompound metabolism; Cyanoamino acid metabolism; D-Amino acid metabolism; Glutathione metabolism; Starch and sucrose metabolism; Amino sugar and nucleotide sugar metabolism; Streptomycin biosynthesis; O-Antigen nucleotide sugar biosynthesis; O-Antigen repeat unit biosynthesis; Exopolysaccharide biosynthesis; Peptidoglycan biosynthesis; Teichoic acid biosynthesis; Glycerolipid metabolism; Inositol phosphate metabolism; Glycerophospholipid metabolism; alpha-Linolenic acid metabolism; Pyruvate metabolism; Xylene degradation; Chloroalkane and chloroalkene degradation; Glyoxylate and dicarboxylate metabolism; Propanoate metabolism; Styrene degradation; Butanoate metabolism; C5-Branched dibasic acid metabolism; One carbon pool by folate; Methane metabolism; Carbon fixation by Calvin cycle; Other carbon fixation pathways; Thiamine metabolism; Riboflavin metabolism; Vitamin B6 metabolism; Nicotinate and nicotinamide metabolism; Pantothenate and CoA biosynthesis; Biotin metabolism; Lipoic acid metabolism; Folate biosynthesis; Porphyrin metabolism; Terpenoid backbone biosynthesis; Pinene, camphor and geraniol degradation; Nitrogen metabolism; Sulfur metabolism; Biosynthesis of various other secondary metabolites; Biosynthesis of various plant secondary metabolites
